Cardiolipin Biosynthesis CL(14:0/14:1(9Z)/18:1(11Z)/22:1(9Z)) (PW008619)

Organism: Saccharomyces cerevisiae S288C
Source: YMDB

Proteins:
Probable 1-acyl-sn-glycerol-3-phosphate acyltransferase (SLC1, YDL052C, P33333); Glycerol-3-phosphate O-acyltransferase 1 (GPT1, YBL011W, P32784); Glycerol-3-phosphate O-acyltransferase 2 (GPT2, YKR067W, P36148); Lysophospholipid acyltransferase (ALE1, YOR175C, Q08548); CDP-diacylglycerol--glycerol-3-phosphate 3-phosphatidyltransferase (PGS1, YCL004W, P25578); Phosphatidate cytidylyltransferase (CDS1, YBR029C, P38221); Cardiolipin synthase (CRD1, YDL142C, Q07560); Lipase 5 (TGL5, YOR081C, Q12043); Lipase 4 (TGL4, YKR089C, P36165); Phosphatidylglycerophosphatase GEP4, mitochondrial (GEP4, YHR100C, P38812); Taz1p (N1NWI7); Cld1p (N1P9W4); Mitochondrial distribution and morphology protein 35 (MDM35, YKL053C-A, O60200); Mitochondrial distribution and morphology protein 10 (MDM10, YAL010C, P18409); Maintenance of mitochondrial morphology protein 1 (MMM1, YLL006W, P41800); Mitochondrial distribution and morphology protein 34 (MDM34, YGL219C, P53083); Phosphatidate cytidylyltransferase, mitochondrial (TAM41, YGR046W, P53230); Protein UPS1, mitochondrial (UPS1, YLR193C, Q05776); Lysophosphatidic acid:oleoyl-CoA acyltransferase 1 (LOA1, YPR139C, Q06508); Mitochondrial distribution and morphology protein 12 (MDM12, YOL009C, Q92328)

Metabolites:
Coenzyme A; Glycerol 3-phosphate; Pyrophosphate; LPA(16:0/0:0); Cytidine triphosphate; Palmityl-CoA; Dihydroxyacetone phosphate; Cytidine monophosphate; NADPH; NADP; hexadec-2-enoyl-CoA; palmitoyl-CoA; hydron; water; phosphate; PA(16:0/16:1(9Z)); CL(14:0/14:1(9Z)/18:1(11Z)/22:1(9Z)); 1-MLCL(0:0/16:0/16:0/16:0); 2-MLCL(16:0/16:0/16:0/0:0); CDP-DG(14:0/14:1(9Z)); CDP-DG(18:1(11Z)/22:1(9Z)); PA(14:0/14:1(9Z)); PGP(16:0/16:0); PG(16:0/16:0); Glycerone phosphate

Reactions of these enzymes among the pathway's metabolites:
1. PA(14:0/14:1(9Z)) + Hydrogen Ion + Cytidine triphosphate => Pyrophosphate + CDP-DG(14:0/14:1(9Z)); enzyme: Phosphatidate cytidylyltransferase (CDS1), Phosphatidate cytidylyltransferase, mitochondrial (TAM41)
2. CDP-DG(14:0/14:1(9Z)) + Glycerol 3-phosphate => PGP(16:0/16:0) + Hydrogen Ion + Cytidine monophosphate; enzyme: CDP-diacylglycerol--glycerol-3-phosphate 3-phosphatidyltransferase (PGS1)
3. PGP(16:0/16:0) + water => phosphate + PG(16:0/16:0); enzyme: Phosphatidylglycerophosphatase GEP4, mitochondrial (GEP4)
4. PG(16:0/16:0) + CDP-DG(18:1(11Z)/22:1(9Z)) => Cytidine monophosphate + Hydrogen Ion + CL(14:0/14:1(9Z)/18:1(11Z)/22:1(9Z)); enzyme: Cardiolipin synthase (CRD1)
5. CL(14:0/14:1(9Z)/18:1(11Z)/22:1(9Z)) => 1-MLCL(0:0/16:0/16:0/16:0); enzyme: Cld1p (N1P9W4)
6. 2-MLCL(16:0/16:0/16:0/0:0) => CL(14:0/14:1(9Z)/18:1(11Z)/22:1(9Z)); enzyme: Taz1p (N1NWI7)